Cardiolipin Biosynthesis CL(a-15:0/17:0/20:0/25:0) (SMP0224482)

Organism: Homo sapiens
Category: Metabolite Pathway / Metabolic

Description
Cardiolipin (CL) is an important component of the inner mitochondrial membrane where it constitutes about 20% of the total lipid composition. It is essential for the optimal function of numerous enzymes that are involved in mitochondrial energy metabolism (Wikipedia). Cardiolipin biosynthesis occurs mainly in the mitochondria, but there also exists an alternative synthesis route for CDP-diacylglycerol that takes place in the endoplasmic reticulum. This second route may supplement this pathway. All membrane-localized enzymes are coloured dark green in the image. First, dihydroxyacetone phosphate (or glycerone phosphate) from glycolysis is used by the cytosolic enzyme glycerol-3-phosphate dehydrogenase [NAD(+)] to synthesize sn-glycerol 3-phosphate. Second, the mitochondrial outer membrane enzyme glycerol-3-phosphate acyltransferase esterifies an acyl-group to the sn-1 position of sn-glycerol 3-phosphate to form 1-acyl-sn-glycerol 3-phosphate (lysophosphatidic acid or LPA). Third, the enzyme 1-acyl-sn-glycerol-3-phosphate acyltransferase converts LPA into phosphatidic acid (PA or 1,2-diacyl-sn-glycerol 3-phosphate) by esterifying an acyl-group to the sn-2 position of the glycerol backbone. PA is then transferred to the inner mitochondrial membrane to continue cardiolipin synthesis. Fourth, magnesium-dependent phosphatidate cytidylyltransferase catalyzes the conversion of PA into CDP-diacylglycerol. Fifth, CDP-diacylglycerol--glycerol-3-phosphate 3-phosphatidyltransferase synthesizes phosphatidylglycerophosphate (PGP). Sixth, phosphatidylglycerophosphatase and protein-tyrosine phosphatase dephosphorylates PGP to form phosphatidylglycerol (PG). Last, cardiolipin synthase catalyzes the synthesis of cardiolipin by transferring a phosphatidyl group from a second CDP-diacylglycerol to PG. It requires a divalent metal cation cofactor.

Proteins
Glycerol-3-phosphate dehydrogenase [NAD(+)], cytoplasmic (GPD1, P21695); 1-Acyl-sn-glycerol-3-phosphate acyltransferase epsilon (AGPAT5, Q9NUQ2); Phosphatidate cytidylyltransferase 2 (CDS2, O95674); CDP-diacylglycerol--glycerol-3-phosphate 3-phosphatidyltransferase, mitochondrial (PGS1, Q32NB8); Phosphatidylglycerophosphatase and protein-tyrosine phosphatase 1 (PTPMT1, Q8WUK0); Cardiolipin synthase (CRLS1, Q9UJA2); Glycerol-3-phosphate acyltransferase

Genes in the diagram
GPAM

Metabolites
Anteisopentadecanoyl-CoA; CDP-DG(20:0/25:0); Coenzyme A; Cytidine monophosphate; Cytidine triphosphate; Dihydroxyacetone phosphate; Glycerol 3-phosphate; Heptadecanoyl-CoA; Hydrogen Ion; NAD; NADH; PG(16:0/16:0); Phosphate; Pyrophosphate; Water

Reactions among these elements
1. Dihydroxyacetone phosphate + NADH => Glycerol 3-phosphate + NAD; catalyst: Glycerol-3-phosphate dehydrogenase [NAD(+)], cytoplasmic (GPD1)

References
PMID 16678169, PMID 21173190, PMID 22409430, PMID 18238778, PMID 16460752, PMID 24549054, PMID 7772607, PMID 14702039, PMID 17974005